Primary bile acid biosynthesis in Brucella abortus (strain S19)
Subsystem of Path2Models BMID000000140837, a genome-scale metabolic model of Brucella abortus (strain S19). It holds 2 reactions and 2 genes.
The model assigns no subsystems; reactions are grouped by the KEGG pathway of their KEGG reaction, so a group may be only a fragment of its pathway. Arrows are two-way because the pipeline did not curate directions.

- glycocholate + H2O <-> glycine + cholate in the intracellular. Glycocholate amidohydrolase (EC 3.5.1.24), encoded by BAbS19_I13900 or MetaCyc_GHI6_1383_MONOMER.
- H2O + Taurocholate <-> taurine + cholate in the intracellular. Taurocholate amidohydrolase (EC 3.5.1.24), encoded by BAbS19_I13900.